One subsystem of Model Exported from COBRA Toolbox (emilpaulitz/PCM), a genome-scale metabolic model of an organism or community that the file does not name: 22 reactions and 31 genes.

1. ATP:L-aspartate 4-phosphotransferase, EC 2.7.2.4
   Adenosine 5-triphosphate + Aspartate -> Adenosine 5-diphosphate + Aspartyl-4-phosphate  (chloroplast)
   Genes: ATBay_0_1G38120 or ATBay_0_3G11100 or ATBay_0_4G26840 or ATBay_0_5G21080

2. L-Aspartate-4-semialdehyde:NADP+ oxidoreductase (phosphorylating), EC 1.2.1.11
   NADP+ + Orthophosphate + Aspartate 4-semialdehyde <-> NADPH + H+, proton + Aspartyl-4-phosphate  (chloroplast)

3. 3-Phospho-D-glycerate:NAD+ 2-oxidoreductase, EC 1.1.1.95
   NAD+ + 3-Phosphoglycerate <-> NADH + H+, proton + 3-Phosphohydroxypyruvate  (chloroplast)
   Genes: ATBay_0_1G26640 or ATBay_0_3G28740 or ATBay_0_4G41250

4. L-Homoserine:NAD+ oxidoreductase, EC 1.1.1.3
   NAD+ + Homoserine <-> NADH + H+, proton + Aspartate 4-semialdehyde  (chloroplast)
   Genes: ATBay_0_1G38120 or ATBay_0_4G26840

5. L-homoserine:NADP+ oxidoreductase, EC 1.1.1.3
   NADP+ + Homoserine <-> NADPH + H+, proton + Aspartate 4-semialdehyde  (chloroplast)
   Genes: ATBay_0_1G38120 or ATBay_0_4G26840

6. p-cumic alcohol:NAD+ oxidoreductase, EC 1.2.1.8
   H2O, water + NAD+ + Betaine aldehyde <-> NADH + 2 H+, proton + Betaine  (chloroplast)
   Genes: At1g74920
   Note: Imported from aragem model, gpr from Uniprot

7. choline,reduced-ferredoxin:oxygen oxidoreductase, EC 1.14.15.7
   O2, oxygen + 2 H+, proton + 2 Reduced ferredoxin + Choline -> 2 H2O, water + 2 Oxidized ferredoxin + Betaine aldehyde  (chloroplast)
   Genes: At4g29890
   Note: Imported from aragem model, gpr from Uniprot

8. O-phospho-L-serine phosphohydrolase, EC 3.1.3.3
   H2O, water + O-Phosphoserine -> Orthophosphate + Serine  (chloroplast)
   Genes: ATBay_0_1G27460

9. L-serine ammonia-lyase, EC 4.3.1.19, 4.3.1.17
   Serine -> Ammonia + Pyruvate  (chloroplast)
   Genes: ATBay_0_3G18890

10. L-serine:pyruvate aminotransferase, EC 2.6.1.51
   Pyruvate + Serine + H+, proton <-> L-Alanine + Hydroxypyruvate  (chloroplast)
   Genes: Potri.001G253300 or Potri.009G047700
   Note: Evidence and GPR from Uniprot or BRENDA

11. D-glycerate:NAD+ 2-oxidoreductase, EC 1.1.1.26, 1.1.1.29, 1.1.1.81
   NADH + Hydroxypyruvate -> NAD+ + Glycerate  (chloroplast)
   Note: Imported from aragem model, gpr from Uniprot

12. D-glycerate:NADP+ 2-oxidoreductase, EC 1.1.1.79, 1.1.1.81
   NADPH + Hydroxypyruvate -> NADP+ + Glycerate  (chloroplast)
   Genes: At1g17650
   Note: Imported from aragem model, gpr from Uniprot

13. L-serine hydro-lyase [adding 1-C-(indol-3-yl)glycerol 3-phosphate; L-tryptophan and glyceraldehyde-3-phosphate-forming], EC 4.2.1.20
   Serine + Indoleglycerol phosphate -> H2O, water + L-Tryptophan + 2 H+, proton + Glyceraldehyde 3-phosphate  (chloroplast)
   Genes: (ATBay_0_3G50450 and (ATBay_0_4G34100 or ATBay_0_5G53440)) or (ATBay_0_3G50450 and (ATBay_0_4G34100 or ATBay_0_5G53440))

14. O-phospho-L-homoserine phosphate-lyase (adding water;L-threonine-forming), EC 4.2.3.1
   H2O, water + O-Phosphohomoserine -> Orthophosphate + L-Threonine  (chloroplast)
   Genes: ATBay_0_1G65520 or ATBay_0_4G36870

15. L-threonine ammonia-lyase (2-oxobutanoate-forming), EC 4.3.1.19
   L-Threonine -> Ammonia + 2-Oxobutanoate  (chloroplast)
   Genes: ATBay_0_3G18890

16. L-threonine acetaldehyde-lyase (glycine-forming), EC 4.1.2.48, 4.1.2.5
   L-Threonine <-> Glycine + Acetaldehyde  (chloroplast)
   Genes: Potri.013G046400 or Potri.019G018500
   Note: Evidence and GPR from Uniprot or BRENDA

17. p-cumic alcohol:NADP+ oxidoreductase, EC 1.2.1.8
   H2O, water + NADP+ + Betaine aldehyde -> NADPH + 2 H+, proton + Betaine  (chloroplast)
   Genes: At1g74920
   Note: Imported from aragem model, gpr from Uniprot

18. L-serine hydro-lyase (adding homocysteine; L-cystathionine-forming), EC 4.2.1.22
   Serine + Homocysteine <-> H2O, water + Cystathionine  (chloroplast)
   Genes: GRMZM2G569855_T02.CDS or GRMZM2G155323_T02.CDS or GRMZM2G082185_T01.CDS or GRMZM2G569855_T01.CDS or GRMZM2G155323_T01.CDS
   Note: Evidence and GPR from Uniprot or BRENDA

19. 3-Phosphoserine:2-oxoglutarate aminotransferase, EC 2.6.1.52
   alpha-Ketoglutarate, 2-Oxoglutarate + O-Phosphoserine <-> Glutamate + 3-Phosphohydroxypyruvate  (chloroplast)
   Genes: ATBay_0_2G17770 or ATBay_0_4G42650

20. D-phosphoglycerate 2,3-phosphomutase, EC 5.4.2.11, 5.4.2.12
   2-Phosphoglycerate <-> 3-Phosphoglycerate  (chloroplast)
   Genes: ATBay_0_1G30770 or ATBay_0_1G70410

21. H-Ser kinase, EC 2.7.1.39
   Adenosine 5-triphosphate + Homoserine -> Adenosine 5-diphosphate + H+, proton + O-Phosphohomoserine  (chloroplast)
   Genes: ATBay_0_2G17430

22. choline dehydrogenase, EC 1.1.1.1
   NAD+ + Choline -> NADH + H+, proton + Betaine aldehyde  (chloroplast)
   Note: Imported from aragem model, gpr from Uniprot

Subsystem: Glycine, serine and threonine metabolism